De Novo Triacylglycerol Biosynthesis TG(24:0/20:4(5Z,8Z,11Z,14Z)/22:1(13Z)) (SMP0020436, PW021311)

Organism: Homo sapiens
Category: Metabolic

Summary:
A triglyceride (TG, triacylglycerol, TAG, or triacylglyceride) is an ester derived from glycerol and three fatty acids. Triglycerides are the main constituents of body fat in humans and other animals, as well as vegetable fat. They are also present in the blood to enable the bidirectional transference of adipose fat and blood glucose from the liver, and are a major component of human skin oils. (Wikipedia) De novo biosynthesis of triglycerides is also known as the phosphatidic acid pathway, and it is mainly associated with the liver and adipose tissue. All membrane-localized enzymes are coloured dark green in the image. First, dihydroxyacetone phosphate (or glycerone phosphate) from glycolysis is used by the cytosolic enzyme glycerol-3-phosphate dehydrogenase [NAD(+)] to synthesize sn-glycerol 3-phosphate. Second, the mitochondrial outer membrane enzyme glycerol-3-phosphate acyltransferase esterifies an acyl-group to the sn-1 position of sn-glycerol 3-phosphate to form 1-acyl-sn-glycerol 3-phosphate (lysophosphatidic acid or LPA). The next three steps are localized to the endoplasmic reticulum membrane. The enzyme 1-acyl-sn-glycerol-3-phosphate acyltransferase converts LPA into phosphatidic acid (1,2-diacyl-sn-glycerol 3-phosphate) by esterifying an acyl-group to the sn-2 position of the glycerol backbone. Next, magnesium-dependent phosphatidate phosphatase catalyzes the conversion of phosphatidic acid into diacylglycerol. Last, the enzyme diacylglycerol O-acyltransferase synthesizes triacylglycerol from diacylglycerol and a fatty acyl-CoA.

Steps:
1. NADH + Dihydroxyacetone phosphate + Hydrogen Ion => NAD + Glycerol 3-phosphate; enzyme: Glycerol-3-phosphate dehydrogenase [NAD(+)], cytoplasmic (GPD1)
2. Tetracosanoyl-CoA + Glycerol 3-phosphate => Coenzyme A + LPA(24:0/0:0); enzyme: Glycerol-3-phosphate acyltransferase 1, mitochondrial (GPAM)
3. Arachidonyl-CoA + LPA(24:0/0:0) => Coenzyme A + PA(24:0/20:4(5Z,8Z,11Z,14Z)); enzyme: 1-acyl-sn-glycerol-3-phosphate acyltransferase alpha (AGPAT1)
4. Water + PA(24:0/20:4(5Z,8Z,11Z,14Z)) => DG(24:0/20:4(5Z,8Z,11Z,14Z)/0:0) + Phosphate; enzyme: Phosphatidate phosphatase LPIN1 (LPIN1)
5. DG(24:0/20:4(5Z,8Z,11Z,14Z)/0:0) + Erucoyl-CoA => Coenzyme A + TG(24:0/20:4(5Z,8Z,11Z,14Z)/22:1(13Z)); enzyme: Diacylglycerol O-acyltransferase 1 (DGAT1)

Linked pathways:
Glycolysis via Dihydroxyacetone phosphate

Proteins:
Glycerol-3-phosphate acyltransferase 1, mitochondrial (GPAM, Q9HCL2); Glycerol-3-phosphate dehydrogenase [NAD(+)], cytoplasmic (GPD1, P21695); 1-acyl-sn-glycerol-3-phosphate acyltransferase alpha (AGPAT1, Q99943); Diacylglycerol O-acyltransferase 1 (DGAT1, O75907); Phosphatidate phosphatase LPIN1 (LPIN1, Q14693)

Metabolites:
Arachidonyl-CoA; Coenzyme A; DG(24:0/20:4(5Z,8Z,11Z,14Z)/0:0); Dihydroxyacetone phosphate; Erucoyl-CoA; Glycerol 3-phosphate; Hydrogen Ion; LPA(24:0/0:0); NAD; NADH; PA(24:0/20:4(5Z,8Z,11Z,14Z)); Phosphate; TG(24:0/20:4(5Z,8Z,11Z,14Z)/22:1(13Z)); Tetracosanoyl-CoA; Water

References:
PMID 18238778, PMID 21873652, PMID 16214399, PMID 8944226, PMID 24549054, PMID 7772607, PMID 14702039, PMID 17974005